Fatty acid synthesis in Treponema medium ATCC 700293
Subsystem of EMBL GEMs Treponema medium ATCC 700293, a genome-scale metabolic model of Treponema medium ATCC 700293. It holds 3 reactions and 2 genes.
The model file names no subsystems; reactions are grouped by the subsystem or pathway that their identifiers have in BiGG, VMH, KEGG or MetaCyc, so a group may be only a fragment of its pathway.

- Acetyl-CoA + 23 H+ + 8 Malonyl-CoA + 16 Nicotinamide adenine dinucleotide phosphate - reduced -> 8 CO2 + 9 Coenzyme A + 7 H2O + 16 Nicotinamide adenine dinucleotide phosphate + Octadecanoate (n-C18:0) in the cytosol. B-ketoacyl synthetase (octadecanoate) (EC 2.3.1.41), encoded by WP_016522438.1 and WP_016522446.1.
- Acetyl-CoA + 22 H+ + 8 Malonyl-CoA + 15 Nicotinamide adenine dinucleotide phosphate - reduced -> 8 CO2 + 9 Coenzyme A + 7 H2O + 15 Nicotinamide adenine dinucleotide phosphate + Octadecenoate (n-C18:1) in the cytosol. B-ketoacyl synthetase (n-C18:1), encoded by WP_016522438.1 and WP_016522446.1.
- Acetyl-CoA + 19 H+ + 7 Malonyl-CoA + 13 Nicotinamide adenine dinucleotide phosphate - reduced -> 7 CO2 + 8 Coenzyme A + 6 H2O + Hexadecenoate (n-C16:1) + 13 Nicotinamide adenine dinucleotide phosphate in the cytosol. B-ketoacyl synthetase (n-C16:1), encoded by WP_016522438.1 and WP_016522446.1.